One subsystem of all_models_refined (auz107/DS_Lab), a genome-scale metabolic model of Aspergillus oryzae: 35 reactions and 30 genes.

- H2O_H2O + NAD(+)_C21H27N7O14P2 + succinate semialdehyde_C4H6O3 → NADH_C21H29N7O14P2 + succinate_C4H6O4. Succinate-semialdehyde dehydrogenase, encoded by AO090009000135.
- L-glutamate_C5H9NO4 + NAD(+)_C21H27N7O14P2 ⇌ 2-oxoglutarate_C5H6O5 + NADH_C21H29N7O14P2 + NH3_H3N. NAD-dependent glutamate dehydrogenase, encoded by AO090001000717.
- 2-oxoglutarate_C5H6O5 + L-glutamine_C5H10N2O3 + NADPH_C21H30N7O17P3 → 2 L-glutamate_C5H9NO4 + NADP(+)_C21H28N7O17P3. NADPH-dependent glutamate synthase, encoded by AO090012000988.
- L-glutamate_C5H9NO4 → CO2_CO2 + gamma-aminobutyrate_C4H9NO2. Glutamate decarboxylase, encoded by AO090103000342.
- L-glutamate_C5H9NO4 → CO2_CO2 + gamma-aminobutyrate_C4H9NO2. Glutamate decarboxylase, encoded by AO090005000539.
- L-glutamate_C5H9NO4 → CO2_CO2 + gamma-aminobutyrate_C4H9NO2. Glutamate decarboxylase, encoded by AO090003000666.
- L-glutamate_C5H9NO4 → CO2_CO2 + gamma-aminobutyrate_C4H9NO2. Glutamate decarboxylase, encoded by AO090005000704.
- L-glutamate_C5H9NO4 + H2O_H2O + NADP(+)_C21H28N7O17P3 ⇌ 2-oxoglutarate_C5H6O5 + NADPH_C21H30N7O17P3 + NH3_H3N. Glutamate dehydrogenase, encoded by AO090023000923.
- L-glutamate_C5H9NO4 + H2O_H2O + NADP(+)_C21H28N7O17P3 ⇌ 2-oxoglutarate_C5H6O5 + NADPH_C21H30N7O17P3 + NH3_H3N. Glutamate dehydrogenase, encoded by AO090023000579.
- ATP_C10H16N5O13P3 + L-glutamate_C5H9NO4 + NH3_H3N → ADP_C10H15N5O10P2 + L-glutamine_C5H10N2O3 + phosphate_H3O4P. Glutamine synthetase, encoded by AO090009000269.
- L-glutamine_C5H10N2O3 → L-glutamate_C5H9NO4 + NH3_H3N. Glutaminase, encoded by AO090020000289.
- ATP_C10H16N5O13P3 + L-glutamate_C5H9NO4 + NH3_H3N → ADP_C10H15N5O10P2 + L-glutamine_C5H10N2O3 + phosphate_H3O4P. Glutamine synthetase, encoded by AO090009000558.
- L-glutamine_C5H10N2O3 → L-glutamate_C5H9NO4 + NH3_H3N. Glutaminase, encoded by AO090003000638.
- ATP_C10H16N5O13P3 + L-glutamate_C5H9NO4 + NH3_H3N → ADP_C10H15N5O10P2 + L-glutamine_C5H10N2O3 + phosphate_H3O4P. Glutamine synthetase, encoded by AO090026000090.
- L-glutamine_C5H10N2O3 → L-glutamate_C5H9NO4 + NH3_H3N. Glutaminase, encoded by AO090001000625.
- ATP_C10H16N5O13P3 + L-glutamate_C5H9NO4 + NH3_H3N → ADP_C10H15N5O10P2 + L-glutamine_C5H10N2O3 + phosphate_H3O4P. Glutamine synthetase, encoded by AO090011000308.
- L-glutamine_C5H10N2O3 → L-glutamate_C5H9NO4 + NH3_H3N. Glutaminase, encoded by AO090001000626.
- ATP_C10H16N5O13P3 + L-glutamate_C5H9NO4 + transfer RNA → AMP_C10H14N5O7P + L-glutamyl-tRNA(Glu) + diphosphate_H4O7P2. Glutamyl-tRNA synthetase, encoded by AO090102000566.
- beta-D-fructofuranose 6-phosphate_C6H13O9P + L-glutamine_C5H10N2O3 → D-glucosamine 6-phosphate_C6H14NO8P + L-glutamate_C5H9NO4. Glucosamine-fructose-6-phosphate aminotransferase, encoded by AO090003000003.
- acetyl-CoA_C23H38N7O17P3S + D-glucosamine 6-phosphate_C6H14NO8P ⇌ coenzyme A_C21H36N7O16P3S + N-acetyl-D-glucosamine 6-phosphate_C8H16NO9P. Glucosamine-phosphate N-acetyltransferase, encoded by AO090120000132.
- acetyl-CoA_C23H38N7O17P3S + D-glucosamine 6-phosphate_C6H14NO8P ⇌ coenzyme A_C21H36N7O16P3S + N-acetyl-D-glucosamine 6-phosphate_C8H16NO9P. Glucosamine-phosphate N-acetyltransferase, encoded by AO090023000785.
- N-acetyl-D-glucosamine 6-phosphate_C8H16NO9P ⇌ N-acetyl-D-glucosamine 1-phosphate_C8H16NO9P. N-acetylglucosamine-phosphate mutase, encoded by AO090001000429.
- beta-D-fructofuranose 6-phosphate_C6H13O9P + L-glutamine_C5H10N2O3 → D-glucosamine 6-phosphate_C6H14NO8P + L-glutamate_C5H9NO4. Glucosamine-fructose-6-phosphate aminotransferase, encoded by AO090003001475.
- ATP_C10H16N5O13P3 + L-glutamine_C5H10N2O3 + transfer RNA → AMP_C10H14N5O7P + L-glutaminyl-tRNA(Gln) + diphosphate_H4O7P2. Glutaminyl-tRNA synthetase, encoded by AO090701000597.
- succinate semialdehyde_C4H6O3 + NADP(+)_C21H28N7O17P3 → NADPH_C21H30N7O17P3 + succinate_C4H6O4. Succinate-semialdehyde dehydrogenase, encoded by AO090009000135.
- succinate semialdehyde_C4H6O3 + NADP(+)_C21H28N7O17P3 → NADPH_C21H30N7O17P3 + succinate_C4H6O4. Succinate-semialdehyde dehydrogenase, encoded by AO090023000754.
- succinate semialdehyde_C4H6O3 + NADP(+)_C21H28N7O17P3 → NADPH_C21H30N7O17P3 + succinate_C4H6O4. Succinate-semialdehyde dehydrogenase, encoded by AO090005001383.
- succinate semialdehyde_C4H6O3 + NADP(+)_C21H28N7O17P3 → NADPH_C21H30N7O17P3 + succinate_C4H6O4. Succinate-semialdehyde dehydrogenase, encoded by AO090020000216.
- H2O_H2O + NAD(+)_C21H27N7O14P2 + succinate semialdehyde_C4H6O3 → NADH_C21H29N7O14P2 + succinate_C4H6O4. Succinate-semialdehyde dehydrogenase, encoded by AO090023000754.
- H2O_H2O + NAD(+)_C21H27N7O14P2 + succinate semialdehyde_C4H6O3 → NADH_C21H29N7O14P2 + succinate_C4H6O4. Succinate-semialdehyde dehydrogenase, encoded by AO090005001383.
- H2O_H2O + NAD(+)_C21H27N7O14P2 + succinate semialdehyde_C4H6O3 → NADH_C21H29N7O14P2 + succinate_C4H6O4. Succinate-semialdehyde dehydrogenase, encoded by AO090020000216.
- ATP_C10H16N5O13P3 + L-glutamine_C5H10N2O3 + transfer RNA → AMP_C10H14N5O7P + L-glutaminyl-tRNA(Gln) + diphosphate_H4O7P2. Glutaminyl-tRNA synthetase, encoded by AO090003000698.
- L-glutamate_C5H9NO4 + NAD(+)_C21H27N7O14P2 ⇌ 2-oxoglutarate_C5H6O5 + NADH_C21H29N7O14P2 + NH3_H3N. NAD-dependent glutamate dehydrogenase, encoded by AO090001000717.
- 2-oxoglutarate_C5H6O5 + gamma-aminobutyrate_C4H9NO2 → L-glutamate_C5H9NO4 + succinate semialdehyde_C4H6O3. 4-aminobutyrate aminotransferase, encoded by AO090701000206.
- ATP_C10H16N5O13P3 + L-glutamate_C5H9NO4 + transfer RNA → AMP_C10H14N5O7P + L-glutamyl-tRNA(Glu) + diphosphate_H4O7P2. Glutamyl-tRNA synthetase, encoded by AO090102000234.

Subsystem: Glutamate and glutamine metabolism